A KEGG organism pathway
Organism: Moraxella bovoculi (Prokaryotes > Bacteria > other Gammaproteobacteria > Moraxella)
The steps and any description are KEGG's general ones. This genome's genes are matched to them by orthology.

Reaction sequence 1
1) D-Fructose 6-phosphate => D-Glucosamine 6-phosphate. L-Glutamine + D-Fructose 6-phosphate <=> L-Glutamate + D-Glucosamine 6-phosphate (R00768, EC 2.6.1.16). Catalysed by glutamine---fructose-6-phosphate transaminase (isomerizing): AAX09_09530.
2) D-Glucosamine 6-phosphate => alpha-D-Glucosamine 1-phosphate. alpha-D-Glucosamine 1-phosphate <=> D-Glucosamine 6-phosphate (R02060, EC 5.4.2.10). Catalysed by phosphoglucosamine mutase: glmM (AAX09_06425).
3) alpha-D-Glucosamine 1-phosphate => N-Acetyl-alpha-D-glucosamine 1-phosphate. Acetyl-CoA + alpha-D-Glucosamine 1-phosphate <=> CoA + N-Acetyl-alpha-D-glucosamine 1-phosphate (R05332, EC 2.3.1.157). Catalysed by bifunctional UDP-N-acetylglucosamine pyrophosphorylase / glucosamine-1-phosphate N-acetyltransferase: glmU (AAX09_00755).
4) N-Acetyl-alpha-D-glucosamine 1-phosphate => UDP-N-acetyl-alpha-D-glucosamine. UTP + N-Acetyl-alpha-D-glucosamine 1-phosphate <=> Diphosphate + UDP-N-acetyl-alpha-D-glucosamine (R00416, EC 2.7.7.23). Catalysed by bifunctional UDP-N-acetylglucosamine pyrophosphorylase / glucosamine-1-phosphate N-acetyltransferase: glmU.
5) UDP-N-acetyl-alpha-D-glucosamine => UDP-N-acetyl-3-(1-carboxyvinyl)-D-glucosamine. Phosphoenolpyruvate + UDP-N-acetyl-alpha-D-glucosamine <=> UDP-N-acetyl-3-(1-carboxyvinyl)-D-glucosamine + Orthophosphate (R00660, EC 2.5.1.7). Catalysed by UDP-N-acetylglucosamine 1-carboxyvinyltransferase: AAX09_00945.
6) UDP-N-acetyl-3-(1-carboxyvinyl)-D-glucosamine => UDP-N-acetylmuramate. UDP-N-acetylmuramate + NAD+ <=> UDP-N-acetyl-3-(1-carboxyvinyl)-D-glucosamine + NADH + H+ (R03191, EC 1.3.1.98). Catalysed by UDP-N-acetylmuramate dehydrogenase: AAX09_02860. Alternatively: UDP-N-acetylmuramate + NADP+ <=> UDP-N-acetyl-3-(1-carboxyvinyl)-D-glucosamine + NADPH + H+ (R03192, EC 1.3.1.98). Catalysed by UDP-N-acetylmuramate dehydrogenase: AAX09_02860.

Reaction sequence 2
1) D-Ribulose 5-phosphate => D-Arabinose 5-phosphate. D-Arabinose 5-phosphate <=> D-Ribulose 5-phosphate (R01530, EC 5.3.1.13). Catalysed by arabinose-5-phosphate isomerase: AAX09_05315.
2) D-Arabinose 5-phosphate => 3-Deoxy-D-manno-octulosonate 8-phosphate. 3-Deoxy-D-manno-octulosonate 8-phosphate + Orthophosphate <=> Phosphoenolpyruvate + D-Arabinose 5-phosphate + H2O (R03254, EC 2.5.1.55). Catalysed by 2-dehydro-3-deoxyphosphooctonate aldolase (KDO 8-P synthase): AAX09_06595.
3) 3-Deoxy-D-manno-octulosonate 8-phosphate => 3-Deoxy-D-manno-octulosonate. 3-Deoxy-D-manno-octulosonate 8-phosphate + H2O <=> 3-Deoxy-D-manno-octulosonate + Orthophosphate (R03350, EC 3.1.3.45). Catalysed by 3-deoxy-D-manno-octulosonate 8-phosphate phosphatase (KDO 8-P phosphatase): AAX09_05310.
4) 3-Deoxy-D-manno-octulosonate => CMP-3-deoxy-D-manno-octulosonate. CTP + 3-Deoxy-D-manno-octulosonate <=> Diphosphate + CMP-3-deoxy-D-manno-octulosonate (R03351, EC 2.7.7.38). Catalysed by 3-deoxy-manno-octulosonate cytidylyltransferase (CMP-KDO synthetase): AAX09_05695.

Reaction sequence 3
1) 1,6-Anhydro-N-acetyl-beta-muramate => N-Acetylmuramic acid 6-phosphate. ATP + 1,6-Anhydro-N-acetyl-beta-muramate + H2O <=> ADP + N-Acetylmuramic acid 6-phosphate (R12755, EC 2.7.1.170). Catalysed by anhydro-N-acetylmuramic acid kinase: AAX09_00085.
2) N-Acetylmuramic acid 6-phosphate => N-Acetylmuramate. N-Acetylmuramic acid 6-phosphate + H2O <=> N-Acetylmuramate + Orthophosphate (R11785, EC 3.1.3.105). Catalysed by N-acetyl-D-muramate 6-phosphate phosphatase: AAX09_09595.
3) N-Acetylmuramate => N-Acetylmuramic acid alpha-1-phosphate. N-Acetylmuramate + ATP <=> N-Acetylmuramic acid alpha-1-phosphate + ADP (R11024, EC 2.7.1.221). Catalysed by N-acetylmuramate 1-kinase: AAX09_03100.
4) N-Acetylmuramic acid alpha-1-phosphate => UDP-N-acetylmuramate. N-Acetylmuramic acid alpha-1-phosphate + UTP <=> UDP-N-acetylmuramate + Diphosphate (R11025, EC 2.7.7.99). Catalysed by N-acetyl-alpha-D-muramate 1-phosphate uridylyltransferase: AAX09_03105.

Reaction sequence 4 (genes listed for only part of it)
1) D-Mannose => D-Mannose 6-phosphate. Reaction R01326. No gene is listed for this step.
2) D-Mannose 6-phosphate <=> D-Mannose 1-phosphate (R01818, EC 5.4.2.8). Catalysed by phosphomannomutase: AAX09_09655.
3) D-Mannose 1-phosphate => GDP-mannose. GTP + D-Mannose 1-phosphate <=> Diphosphate + GDP-mannose (R00885, EC 2.7.7.13). Catalysed by mannose-1-phosphate guanylyltransferase: cpsB (AAX09_04060).

Further reactions
- D-Glucose 1-phosphate => UDP-glucose. UTP + D-Glucose 1-phosphate <=> Diphosphate + UDP-glucose (R00289, EC 2.7.7.9). Catalysed by UTP--glucose-1-phosphate uridylyltransferase: AAX09_00375.
- UDP-glucose => UDP-glucuronate. UDP-glucose + H2O + 2 NAD+ <=> UDP-glucuronate + 2 NADH + 2 H+ (R00286, EC 1.1.1.22). Catalysed by UDPglucose 6-dehydrogenase: AAX09_00385.
- alpha-D-Glucose 6-phosphate <=> D-Fructose 6-phosphate (R13199, EC 5.3.1.9). Catalysed by glucose-6-phosphate isomerase: AAX09_00380.
- N-Acetyl-D-glucosamine => N-Acetyl-alpha-D-glucosamine 1-phosphate. N-Acetyl-D-glucosamine + ATP <=> N-Acetyl-alpha-D-glucosamine 1-phosphate + ADP (R08968, EC 2.7.1.162, 2.7.1.-). Catalysed by N-acetylmuramate 1-kinase: AAX09_03100.

The pathway described above: Biosynthesis of nucleotide sugars - Moraxella bovoculi
KEGG pathway mbl01250
Class: Pathway map

Modules complete in this genome
- CMP-KDO biosynthesis, ribulose-5P => CMP-KDO (M00063)
- UDP-GlcNAc biosynthesis, prokaryotes, Fru-6P => UDP-GlcNAc (M00909)
- UDP-MurNAc biosynthesis, Fru-6P => UDP-MurNAc (M00995)
- UDP-MurNAc biosynthesis, anhMurNAc => UDP-MurNAc (M00996)
